Carotenoid biosynthesis in an organism or community that the file does not name
Subsystem of bg11-EX_photon_e:159.35-EX_no3_e:0.08-no_N_7d_28Context_Model (extrevaro/e-merlin), a genome-scale metabolic model of an organism or community that the file does not name. It holds 13 reactions and 7 genes.
The model file names no subsystems; reactions are grouped by the subsystem or pathway that their identifiers have in BiGG, VMH, KEGG or MetaCyc, so a group may be only a fragment of its pathway.

1. Geranylgeranyl-diphosphate geranylgeranyl-diphosphate geranylgeranyltransferase (PHYTES), EC 2.5.1.32, 2.5.1.99
   2 Geranylgeranyl diphosphate C20H33O7P2 => Diphosphate + Prephytoene diphosphate  (cytosol)
   Genes: SGL_RS08445

2. Prephytoene diphosphate geranylgeranyl-diphosphategeranylgeranyltransferase (PHYTES2)
   Prephytoene diphosphate => Diphosphate + All-trans-Phytoene  (cytosol)
   Genes: SGL_RS08445

3. Phytoene dehydrogenase(2) (PHYTEDH2)
   Nicotinamide adenine dinucleotide phosphate + All-trans-Phytoene => H+ + Nicotinamide adenine dinucleotide phosphate - reduced + All-trans-Phytofluene  (cytosol)
   Genes: SGL_RS08440

4. Phytofluene dehydrogenase (PHYTFDH1)
   Nicotinamide adenine dinucleotide + All-trans-Phytofluene => H+ + Nicotinamide adenine dinucleotide - reduced + Zeta-Carotene  (cytosol)
   Genes: SGL_RS08440

5. Zeta-carotene desaturase (ZCAROTDH1)
   H+ + Nicotinamide adenine dinucleotide phosphate - reduced + O2 + Zeta-Carotene => 2 H2O + Nicotinamide adenine dinucleotide phosphate + Neurosporene  (cytosol)
   Genes: SGL_RS11330 and SGL_RS16540

6. Zeta-carotene desaturase(2) (ZCAROTDH2)
   H+ + Nicotinamide adenine dinucleotide phosphate - reduced + O2 + Neurosporene => 2 H2O + Nicotinamide adenine dinucleotide phosphate + Lycopene  (cytosol)
   Genes: SGL_RS11330 and SGL_RS16540

7. Lycopene cyclase (LYCOPC), EC 5.5.1.19
   Lycopene => Gamma-Carotene  (cytosol)
   Genes: SGL_RS12160

8. Gamma carotene bcyclase (GCATENEC), EC 5.5.1.19
   Gamma-Carotene => Beta-Carotene  (cytosol)
   Genes: SGL_RS12160

9. Beta-carotene hydroxylase (BCAROHX)
   H+ + Nicotinamide adenine dinucleotide phosphate - reduced + O2 + Beta-Carotene => H2O + Nicotinamide adenine dinucleotide phosphate + Beta-Cryptoxanthin  (cytosol)
   Genes: SGL_RS06460

10. Beta-carotene hydroxylase (BCAROHX2)
   H+ + Nicotinamide adenine dinucleotide phosphate - reduced + O2 + Beta-Cryptoxanthin => H2O + Nicotinamide adenine dinucleotide phosphate + Zeaxanthin  (cytosol)
   Genes: SGL_RS06460

11. Beta-carotene ketolase (BCAROKE), EC 1.13.99, 1.14.99
   O2 + Beta-Carotene => H2O + Echinenone  (cytosol)
   Genes: SGL_RS15345

12. Phytofluene dehydrogenase(2) (PHYTFDH2)
   Nicotinamide adenine dinucleotide phosphate + All-trans-Phytofluene => H+ + Nicotinamide adenine dinucleotide phosphate - reduced + Zeta-Carotene  (cytosol)
   Genes: SGL_RS08440

13. Phytoene dehydrogenase (PHYTEDH1)
   Nicotinamide adenine dinucleotide + All-trans-Phytoene => H+ + Nicotinamide adenine dinucleotide - reduced + All-trans-Phytofluene  (cytosol)
   Genes: SGL_RS08440